Valine, leucine, and isoleucine metabolism in Enterococcus faecalis ERV41
Subsystem of AGORA2 Enterococcus faecalis ERV41, a genome-scale metabolic model of Enterococcus faecalis ERV41, version 2.01. It holds 17 reactions and 11 genes.

- 2-methylbutanoyl-CoA(4-) + dihydrolipoamide <-> S-(2-Methylbutanoyl)-dihydrolipoamide + Coenzyme A in the cytosol. (S)-2-methylbutanoyl-CoA:enzyme N6-(dihydrolipoyl)lysine S-(2-methylbutanoyl)transferase (EC 2.3.1.168), encoded by HMPREF1334_RS09755.
- dihydrolipoamide + Isovaleryl-CoA <-> S-(2-Methylbutanoyl)-dihydrolipoamide + Coenzyme A in the cytosol. 3-methylbutanoyl-CoA:enzyme N6-(dihydrolipoyl)lysine (EC 2.3.1.168), encoded by HMPREF1334_RS09755.
- 2-Methyl-1-hydroxybutyl-TPP + lipoamide <-> S-(2-Methylbutanoyl)-dihydrolipoamide + Thiamine diphosphate in the cytosol. LPAMMBT2 (EC 1.2.4.4), encoded by HMPREF1334_RS09745 and HMPREF1334_RS09750.
- 3-methyl-2-oxobutanoate + proton + Thiamine diphosphate -> 2-Methyl-1-hydroxypropyl-TPP + Carbon dioxide in the cytosol. Branched-chain alpha-keto acid dehydrogenase, E1 component, beta subunit (EC 1.2.4.4), encoded by HMPREF1334_RS09745 and HMPREF1334_RS09750.
- 2-Methyl-1-hydroxypropyl-TPP + lipoamide <-> S-(2-Methylpropanoyl)-dihydrolipoamide + Thiamine diphosphate in the cytosol. LPAMMPT (EC 1.2.4.4), encoded by HMPREF1334_RS09745 and HMPREF1334_RS09750.
- dihydrolipoamide + isobutyryl-CoA(4-) <-> S-(2-Methylpropanoyl)-dihydrolipoamide + Coenzyme A in the cytosol. 2-methylpropanoyl-coa[c]:enzyme N6-(dihydrolipoyl)lysine (EC 2.3.1.168), encoded by HMPREF1334_RS09755.
- 3-methyl-2-oxopentanoate + proton + Thiamine diphosphate -> 2-Methyl-1-hydroxybutyl-TPP + Carbon dioxide in the cytosol. 3 methyl 2 oxopentanoate decarboxylase (EC 1.2.4.4), encoded by HMPREF1334_RS09745 and HMPREF1334_RS09750.
- 4-methyl-2-oxopentanoate + proton + Thiamine diphosphate -> 3-Methyl-1-hydroxybutyl-TPP + Carbon dioxide in the cytosol. 4-methyl-2-oxopentanoate decarboxylase (EC 1.2.4.4), encoded by HMPREF1334_RS09750 and HMPREF1334_RS09745.
- 3-Methyl-1-hydroxybutyl-TPP + lipoamide <-> S-(3-Methylbutanoyl)-dihydrolipoamide + Thiamine diphosphate in the cytosol. LPAMMBT (EC 1.2.4.4), encoded by HMPREF1334_RS09750 and HMPREF1334_RS09745.
- proton + Pyruvate + Thiamine diphosphate -> Carbon dioxide + Hydroxy ethyl Thiamin diphosphate in the cytosol. pyruvatethiamin diphosphate acetaldehydetransferase (EC 2.2.1.6), encoded by HMPREF1334_RS12650 or (HMPREF1334_RS11940 and HMPREF1334_RS11945) or WP_002357923.1.
- S-Acetyldihydrolipoamide + Thiamine diphosphate -> Hydroxy ethyl Thiamin diphosphate + lipoamide in the cytosol. Lipoamide synthase (EC 1.2.4.1), encoded by HMPREF1334_RS11940 and HMPREF1334_RS11945.
- proton + 2 Pyruvate -> (S)-2-Acetolactate + Carbon dioxide in the cytosol. acetolactate synthase (EC 2.2.1.6), encoded by WP_002357923.1.
- L-leucine <-> (3R)-beta-Leucine in the cytosol. (2S)-alpha-Leucine 2,3-aminomutase, encoded by WP_002383697.1 or HMPREF1334_RS06900.
- 2-Oxoglutarate + L-isoleucine <-> 3-methyl-2-oxopentanoate + L-glutamate in the cytosol. Isoleucine Transaminase (EC 2.6.1.42), encoded by 1134791.3.1026_18.peg.
- 2-Oxoglutarate + L-leucine <-> 4-methyl-2-oxopentanoate + L-glutamate in the cytosol. Leucine Transaminase (EC 2.6.1.42, 2.6.1.6, 2.6.1.67), encoded by 1134791.3.1026_18.peg.
- 2-Oxoglutarate + L-valine <-> 3-methyl-2-oxobutanoate + L-glutamate in the cytosol. Valine Transaminase (EC 2.6.1.42, 2.6.1.6), encoded by 1134791.3.1026_18.peg.
- L-erythro-3-Methylmalyl-CoA <-> Water + proton + Mesaconyl-CoA in the cytosol. (2R,3S)-2-methylmalyl-CoA hydro-lyase (2-methylfumaryl-CoA-forming), encoded by WP_002357164.1.